Valine, leucine and isoleucine degradation in an organism or community that the file does not name
Subsystem of C_reinhardtii_iCre1355_auto (ankueken/network_reduction_by_balanced_complexes), a genome-scale metabolic model of an organism or community that the file does not name. It holds 14 reactions.
The model file names no subsystems; reactions are grouped by the subsystem or pathway that their identifiers have in BiGG, VMH, KEGG or MetaCyc, so a group may be only a fragment of its pathway.

- (S)-3-Hydroxyisobutyryl-CoA + H2O => (S)-3-Hydroxyisobutyrate + CoA + H+ in the mitochondrion. 3-hydroxyisobutyryl-coa hydrolase, mitochondrial (EC 3.1.2.4), no gene assigned.
- (S)-3-Hydroxyisobutyrate + NAD+ => H+ + mmsa + NADH in the mitochondrion. 3-Hydroxy-2-methylpropanoate:NAD+ oxidoreductase (EC 1.1.1.31, 1.1.1.35), no gene assigned.
- CoA + mmsa + NAD+ => CO2 + NADH + Propanoyl-CoA in the mitochondrion. Methylmalonate-semialdehyde dehydrogenase (acylating) (EC 1.2.1.27), no gene assigned.
- H+ + mmsa + NADH => (S)-3-Hydroxyisobutyrate + NAD+ in the mitochondrion. 3-Hydroxy-2-methylpropanoate:NAD+ oxidoreductase (EC 1.1.1.31, 1.1.1.35), no gene assigned.
- 3-Methylbut-2-enoyl-CoA + ATP C10H12N5O13P3 + Bicarbonate => 3-Methylglutaconyl-CoA + ADP C10H12N5O10P2 + Phosphate in the mitochondrion. Methylcrotonoyl-coa carboxylase (EC 6.4.1.4), no gene assigned.
- Acetoacetyl-CoA + Acetyl-CoA + H2O => CoA + Hydroxymethylglutaryl CoA C27H39N7O20P3S in the cytosol. Hydroxymethylglutaryl-coa synthase (EC 2.3.3.10), no gene assigned.
- S-(2-Methylbutanoyl)-dihydrolipoamide + CoA => 2-Methylbutanoyl-CoA + Dihydrolipoamide C8H17NOS2 in the mitochondrion. Dihydrolipoyllysine-residue (2-methylpropanoyl)transferase, 2-Methylbutanoyl-CoA forming (EC 2.3.1.168), no gene assigned.
- S-(3-Methylbutanoyl)-dihydrolipoamide + CoA => Dihydrolipoamide C8H17NOS2 + Isovaleryl-CoA in the mitochondrion. Dihydrolipoyllysine-residue (2-methylpropanoyl)transferase, Isovaleryl-CoA forming (EC 2.3.1.168), no gene assigned.
- 3-Methyl-2-oxobutanoate + H+ + Thiamine diphosphate => 2-Methyl-1-hydroxypropyl-ThPP + CO2 in the mitochondrion. 3-methyl-2-oxobutanoate dehydrogenase (EC 1.2.4.4), no gene assigned.
- 2-Methyl-1-hydroxypropyl-ThPP + Lipoamide C8H15NOS2 => S-(2-Methylpropanoyl)-dihydrolipoamide + Thiamine diphosphate in the mitochondrion. 3-methyl-2-oxobutanoate dehydrogenase, 2-Methyl-1-hydroxypropyl-ThPP transforming, no gene assigned.
- (S)-3-Methyl-2-oxopentanoate + H+ + Thiamine diphosphate => 2-Methyl-1-hydroxybutyl-ThPP + CO2 in the mitochondrion. 3-methyl-2-oxobutanoate dehydrogenase, 3-Methyl-2-oxopentanoate transforming (EC 1.2.4.4), no gene assigned.
- 2-Methyl-1-hydroxybutyl-ThPP + Lipoamide C8H15NOS2 => S-(2-Methylbutanoyl)-dihydrolipoamide + Thiamine diphosphate in the mitochondrion. 3-methyl-2-oxobutanoate dehydrogenase, 2-Methyl-1-hydroxybutyl-ThPP transforming, no gene assigned.
- 4-Methyl-2-oxopentanoate + H+ + Thiamine diphosphate => 3-Methyl-1-hydroxybutyl-ThPP + CO2 in the mitochondrion. 3-methyl-2-oxobutanoate dehydrogenase, 4-Methyl-2-oxopentanoate transforming (EC 1.2.4.4), no gene assigned.
- 3-Methyl-1-hydroxybutyl-ThPP + Lipoamide C8H15NOS2 => S-(3-Methylbutanoyl)-dihydrolipoamide + Thiamine diphosphate in the mitochondrion. 3-methyl-2-oxobutanoate dehydrogenase, 3-Methyl-1-hydroxybutyl-ThPP transforming (EC 1.2.4.4), no gene assigned.